Porphyrin and chlorophyll metabolism in an organism or community that the file does not name
Subsystem of GCA_003086385 (mjrimon/Sulfolobus-panGEM), a genome-scale metabolic model of an organism or community that the file does not name. It holds 14 reactions.
The model file names no subsystems; reactions are grouped by the subsystem or pathway that their identifiers have in BiGG, VMH, KEGG or MetaCyc, so a group may be only a fragment of its pathway.

1. 5-aminolevulinate hydro-lyase (adding 5-aminolevulinate and cyclizing; porphobilinogen-forming), EC 4.2.1.24
   2 5-Aminolevulinate -> H+ + 2 H2O + Porphobilinogen  (cytosol)
   KEGG R00036; MetaNetX MNXR103095

2. porphobilinogen:(4-[2-carboxyethyl]-3-[carboxymethyl]pyrrol-2-yl)methyltransferase (hydrolysing), EC 2.5.1.61, 4.3.1.8
   H2O + 4 Porphobilinogen -> 4 NH3 + Hydroxymethylbilane  (cytosol)
   KEGG R00084; MetaNetX MNXR100658

3. Hydroxymethylbilane hydro-lyase(cyclizing), EC 4.2.1.75
   Hydroxymethylbilane <-> H2O + UroporphyrinogenIII  (cytosol)
   KEGG R03165; MetaNetX MNXR105139

4. S-Adenosyl-L-methionine:uroporphyrin-III C-methyltransferase, EC 2.1.1.107
   UroporphyrinogenIII + 2 S-Adenosyl-L-methionine <-> H+ + 2 S-Adenosyl-homocysteine + Precorrin 2  (cytosol)
   KEGG R03194; MetaNetX MNXR105137

5. precorrin-3B C17-methyltransferase, EC 2.1.1.131
   S-Adenosyl-L-methionine + Cobalt-precorrin 3 <-> S-Adenosyl-homocysteine + Cobalt-precorrin 4  (cytosol)
   KEGG R05809; MetaNetX MNXR96833

6. cobalt-precorrin-4 methyltransferase, EC 2.1.1.133
   S-Adenosyl-L-methionine + Cobalt-precorrin 4 -> H+ + S-Adenosyl-homocysteine + Cobalt-precorrin 5  (cytosol)

7. Cobaltochelatase, EC 4.99.1.3
   Co2+ + Precorrin 2 -> 3 H+ + Cobalt-precorrin 2  (cytosol)

8. ATP:cob(I)yrinic acid-a,c-diamide Cobeta-adenosyltransferase, EC 2.5.1.17
   ATP + Cob(I)yrinate diamide <-> Triphosphate + Adenosyl cobyrinate diamide  (cytosol)

9. adenosylcobyric acid synthase (glutamine-hydrolysing), EC 6.3.5.10
   4 H2O + 4 ATP + 4 L-Glutamine + Adenosyl cobyrinate diamide -> 4 H+ + 4 L-Glutamate + 4 Phosphate + 4 ADP + Adenosylcobyric acid  (cytosol)

10. adenosylcobinamide amidohydrolase, EC 3.5.1.90
   1-Aminopropan-2-ol + Adenosylcobyric acid <-> H2O + Adenosyl cobinamide  (cytosol)
   KEGG R05226; MetaNetX MNXR95464

11. Adenosyl cobinamide kinase, EC 2.7.1.156
   ATP + Adenosyl cobinamide -> H+ + ADP + Adenosyl cobinamide phosphate  (cytosol)
   KEGG R05221; MetaNetX MNXR95465

12. Adenosyl cobinamide phosphate guanyltransferase, EC 2.7.7.62
   GTP + Adenosyl cobinamide phosphate <-> PPi + Adenosylcobinamide-GDP  (cytosol)
   KEGG R05222; MetaNetX MNXR95216

13. precorrin-6A reductase, EC 1.3.1.54
   H+ + NADPH + Cobalt-precorrin 6 <-> NADP + Cobalt-precorrin 6B  (cytosol)

14. precorrin-8X methylmutase, EC 5.4.1.2, 5.4.99.60
   Cobalt-precorrin 8 -> Cobyrinate  (cytosol)